A KEGG organism pathway
Organism: Allobosea sp. 685 (Prokaryotes > Bacteria > Alphaproteobacteria > Allobosea)
Derived from the reference map by orthology, which does not show that the pathway is active here.
Only part of this genome's gene assignments is listed here.

## Genes
  mraY (RMR04_08830): phospho-N-acetylmuramoyl-pentapeptide-transferase [K01000; EC 2.7.8.13]
  alr (RMR04_13590): alanine racemase [K01775; EC 5.1.1.1]
  RMR04_10430: D-alanine--D-alanine ligase family protein [K01921; EC 6.3.2.4]
  murG (RMR04_08860): UDP-N-acetylglucosamine--N-acetylmuramyl-(pentapeptide) pyrophosphoryl-undecaprenol N-acetylglucosamine transferase [K02563; EC 2.4.1.227]

Name of this pathway: Vancomycin resistance - Allobosea sp. 685
KEGG pathway bose01502
Class: Human Diseases > Drug resistance: antimicrobial
